Lysine biosynthesis in Lactiplantibacillus plantarum
Subsystem of Lactobacillus plantarum strain TMW 1.277 (Tjmoutinho/Lactobacillus), a genome-scale metabolic model of Lactiplantibacillus plantarum. It holds 7 reactions and 4 genes.
The model file names no subsystems; reactions are grouped by the subsystem or pathway that their identifiers have in BiGG, VMH, KEGG or MetaCyc, so a group may be only a fragment of its pathway.

1. N6-Acetyl-LL-2,6-diaminoheptanedioate amidohydrolase, EC 3.5.1.47
   H2O + N-acetyl-LL-2,6-diaminopimelate <-> Acetate + LL-2,6-Diaminopimelate  (cytosol)
   Genes: 1590_._470_._peg_._1885

2. LL-2,6-Diaminoheptanedioate 2-epimerase, EC 5.1.1.7
   LL-2,6-Diaminopimelate <-> meso-2,6-Diaminopimelate  (cytosol)
   Genes: 1590_._470_._peg_._1813

3. meso-2,6-diaminoheptanedioate carboxy-lyase (L-lysine-forming), EC 4.1.1.20
   H+ + meso-2,6-Diaminopimelate <-> CO2 + L-Lysine  (cytosol)
   Genes: 1590_._470_._peg_._1438

4. UDP-N-acetylmuramoyl-L-alanyl-D-glutamate:(L)-meso-2,6-diaminoheptanedioate gamma-ligase (ADP-forming), EC 6.3.2.13
   ATP + meso-2,6-Diaminopimelate + UDP-N-acetylmuramoyl-L-alanyl-D-glutamate -> ADP + Phosphate + H+ + UDP-N-acetylmuramoyl-L-alanyl-D-gamma-glutamyl-meso-2-6-diaminopimelate  (cytosol)

5. UDP-N-acetylmuramoyl-L-alanyl-D-glutamyl-meso-2,6-diaminoheptanedioate:D-alanyl-D-alanine ligase(ADP-forming), EC 6.3.2.10, 6.3.2.15
   ATP + Ala-Ala + UDP-N-acetylmuramoyl-L-alanyl-D-gamma-glutamyl-meso-2-6-diaminopimelate -> ADP + Phosphate + H+ + UDP-N-acetylmuramoyl-L-alanyl-D-glutamyl-6-carboxy-L-lysyl-D-alanyl- D-alanine  (cytosol)

6. rxn03012, EC 3.5.99.-
   L-2-Amino-6-oxopimelate -> H2O + H+ + tetrahydrodipicolinate  (cytosol)

7. Acetyl-CoA:L-2,3,4,5-tetrahydrodipicolinate N2-acetyltransferase, EC 2.3.1.89
   H2O + Acetyl-CoA + tetrahydrodipicolinate <-> CoA + L-2-Acetamido-6-oxopimelate  (cytosol)
   Genes: 1590_._470_._peg_._1886